Folate Metabolism in Limosilactobacillus reuteri
Subsystem of Lreu_ca_0531 (Lactobacillus_reuteri_MM41A_GEM), a genome-scale metabolic model of Limosilactobacillus reuteri. It holds 11 reactions and 9 genes.
The model file names no subsystems; reactions are grouped by the subsystem or pathway that their identifiers have in BiGG, VMH, KEGG or MetaCyc, so a group may be only a fragment of its pathway.

- 7,8-Dihydrofolate + NADP+ <-> Folate + NADPH in the cytosol. Dihydrofolate reductase (EC 1.5.1.3), encoded by G_MBLCLPDI_00858.
- ATP + Formate + 5,6,7,8-Tetrahydrofolate -> 10-Formyltetrahydrofolate + ADP + Phosphate in the cytosol. Formate-tetrahydrofolate ligase (EC 6.3.4.3), encoded by G_MBLCLPDI_00137.
- H2O + 5,10-Methenyltetrahydrofolate <-> 10-Formyltetrahydrofolate + H+ in the cytosol. Methenyltetrahydrofolate cyclohydrolase (EC 1.5.1.15, 3.5.4.9), encoded by G_MBLCLPDI_00137 or G_MBLCLPDI_01316.
- Glycolaldehyde + H2O + NAD+ -> Glycolate + 2 H+ + NADH in the cytosol. Glycolaldehyde dehydrogenase (EC 1.2.1.21), no gene assigned.
- Glycine + NAD+ + 5,6,7,8-Tetrahydrofolate -> CO2 + 5,10-Methylenetetrahydrofolate + NADH + Ammonium in the cytosol. Glycine Cleavage System (EC 1.4.4.2, 1.8.1.4, 2.1.2.10), encoded by G_MBLCLPDI_00191 or G_MBLCLPDI_00524 or (G_MBLCLPDI_00191 and G_MBLCLPDI_00524).
- 5,10-Methylenetetrahydrofolate + NADP+ <-> 5,10-Methenyltetrahydrofolate + NADPH in the cytosol. Methylenetetrahydrofolate dehydrogenase (NADP) (EC 1.5.1.5), encoded by G_MBLCLPDI_01316.
- H2O + 5,10-Methenyltetrahydrofolate -> 5-Formyltetrahydrofolate + H+ in the cytosol. Tetrahydrofolate aminomethyltransferase (EC 2.1.2.10), encoded by G_MBLCLPDI_00504.
- 5-Formyltetrahydrofolate + ATP -> ADP + 5,10-Methenyltetrahydrofolate + Phosphate in the cytosol. 5 formethyltetrahydrofolate cyclo ligase (EC 6.3.3.2), encoded by G_MBLCLPDI_01344.
- 5,10-Methylenetetrahydrofolate + NAD+ -> 5,10-Methenyltetrahydrofolate + NADH in the cytosol. Methylenetetrahydrofolate dehydrogenase  NAD (EC 1.5.1.15), encoded by G_MBLCLPDI_01316.
- 2 Amino 4 hydroxy 6 hydroxymethyl 7 8 dihydropteridine + ATP -> 2 Amino 4 hydroxy 6 hydroxymethyl 7 8 dihydropteridine diphosphate C7H8N5O8P2 + AMP + H+ in the cytosol. 2-amino-4-hydroxy-6-hydroxymethyldihydropteridine diphosphokinase, encoded by G_MBLCLPDI_01415.
- 2 Amino 4 hydroxy 6 hydroxymethyl 7 8 dihydropteridine diphosphate C7H8N5O8P2 + 4-Aminobenzoate -> Dihydropteroate + Diphosphate in the cytosol. Dihydropteroate synthase (EC 2.5.1.15), encoded by G_MBLCLPDI_01411.

Genes: G_MBLCLPDI_00858, G_MBLCLPDI_01411, G_MBLCLPDI_01344, G_MBLCLPDI_00137, G_MBLCLPDI_00191, G_MBLCLPDI_00524, G_MBLCLPDI_01415, G_MBLCLPDI_01316, G_MBLCLPDI_00504